Nucleotide metabolism - Levilactobacillus namurensis
KEGG pathway lna01232
Organism: Levilactobacillus namurensis (Prokaryotes > Bacteria > Bacilli > Levilactobacillus)
Genes are placed on KEGG's reference pathway by orthology. The organism may not use every step.
Class: Pathway map

[Guanine ribonucleotide biosynthesis, IMP => GDP,GTP (module M00050, partly present)]
1) IMP => Xanthosine 5'-phosphate. IMP + NAD+ + H2O <=> Xanthosine 5'-phosphate + NADH + H+ (R01130, EC 1.1.1.205). Catalysed by IMP dehydrogenase: RIN67_02430.
2) Xanthosine 5'-phosphate => GMP. ATP + Xanthosine 5'-phosphate + Ammonia <=> AMP + Diphosphate + GMP (R01230, EC 6.3.5.2). Catalysed by GMP synthase (glutamine-hydrolysing): guaA (RIN67_04025). Alternatively: ATP + Xanthosine 5'-phosphate + L-Glutamine + H2O <=> AMP + Diphosphate + GMP + L-Glutamate (R01231, EC 6.3.5.2). Catalysed by GMP synthase (glutamine-hydrolysing): guaA.
3) GMP <=> GDP. ATP + GMP <=> ADP + GDP (R00332, EC 2.7.4.8). Catalysed by guanylate kinase: RIN67_03880, gmk (RIN67_05815).
4) GDP <=> GTP. Reaction R00330. No gene is listed for this step.

[Deoxyribonucleotide biosynthesis, ADP/GDP/CDP/UDP => dATP/dGTP/dCTP/dUTP (module M00053, partly present)]
1) ADP => dADP. dADP + Thioredoxin disulfide + H2O <=> Thioredoxin + ADP (R02017, EC 1.17.4.1). Catalysed by ribonucleoside-diphosphate reductase alpha chain: nrdE (RIN67_10080); ribonucleoside-diphosphate reductase beta chain: nrdF (RIN67_10085).
2) dADP <=> dATP. Reaction R01137. No gene is listed for this step.
3) New starting compound: GDP => dGDP. dGDP + Thioredoxin disulfide + H2O <=> GDP + Thioredoxin (R02019, EC 1.17.4.1). Catalysed by ribonucleoside-diphosphate reductase alpha chain: nrdE; ribonucleoside-diphosphate reductase beta chain: nrdF.
4) dGDP <=> dGTP. Reaction R01857. No gene is listed for this step.
5) New starting compound: CDP => dCDP. dCDP + Thioredoxin disulfide + H2O <=> Thioredoxin + CDP (R02024, EC 1.17.4.1). Catalysed by ribonucleoside-diphosphate reductase alpha chain: nrdE; ribonucleoside-diphosphate reductase beta chain: nrdF.
6) dCDP <=> dCTP. Reaction R02326. No gene is listed for this step.
7) New starting compound: UDP <=> dUDP. dUDP + Thioredoxin disulfide + H2O <=> Thioredoxin + UDP (R02018, EC 1.17.4.1). Catalysed by ribonucleoside-diphosphate reductase alpha chain: nrdE; ribonucleoside-diphosphate reductase beta chain: nrdF.
8) dUDP <=> dUTP. Reaction R02331. No gene is listed for this step.

[Pyrimidine deoxyribonucleotide biosynthesis, UDP => dTTP (module M00938, partly present)]
1) UDP <=> dUDP. Reaction R02018 (nrdE, nrdF), as in step 7 of module M00053.
2) dUDP <=> dUTP. Reaction R02331. No gene is listed for this step.
3) dUTP => dUMP. dUTP + H2O <=> dUMP + Diphosphate (R02100, EC 3.6.1.23). Catalysed by dUTP diphosphatase: RIN67_10200.
4) dUMP => dTMP. dUMP + 5,10-Methylenetetrahydrofolate <=> Dihydrofolate + dTMP (R02101, EC 2.1.1.45). Catalysed by thymidylate synthase: RIN67_06895.
5) dTMP => dTDP. ATP + dTMP <=> ADP + dTDP (R02094, EC 2.7.4.9). Catalysed by dTMP kinase: tmk (RIN67_10005).
6) dTDP <=> dTTP. Reaction R02093. No gene is listed for this step.

[Adenine ribonucleotide biosynthesis, IMP => ADP,ATP (module M00049, partly present)]
1) IMP => N6-(1,2-Dicarboxyethyl)-AMP. GTP + IMP + L-Aspartate <=> GDP + Orthophosphate + N6-(1,2-Dicarboxyethyl)-AMP (R01135, EC 6.3.4.4). Catalysed by adenylosuccinate synthase: RIN67_02075.
2) N6-(1,2-Dicarboxyethyl)-AMP => AMP. N6-(1,2-Dicarboxyethyl)-AMP <=> Fumarate + AMP (R01083, EC 4.3.2.2). Catalysed by adenylosuccinate lyase: purB (RIN67_02080).
3) AMP <=> ADP. ATP + AMP <=> 2 ADP (R00127, EC 2.7.4.3). Catalysed by adenylate kinase: RIN67_04535.
4) ADP <=> ATP. Reaction R00331. No gene is listed for this step.

[Pyrimidine ribonucleotide biosynthesis, UMP => UDP/UTP,CDP/CTP (module M00052, partly present)]
1) UMP <=> UDP. ATP + UMP <=> ADP + UDP (R00158, EC 2.7.4.22). Catalysed by uridylate kinase: pyrH (RIN67_07445).
2) UDP <=> UTP. Reaction R00156. No gene is listed for this step.
3) UTP => CTP. ATP + UTP + Ammonia <=> ADP + Orthophosphate + CTP (R00571, EC 6.3.4.2). Catalysed by CTP synthase: RIN67_10575. Alternatively: ATP + UTP + L-Glutamine + H2O <=> ADP + Orthophosphate + CTP + L-Glutamate (R00573, EC 6.3.4.2). Catalysed by CTP synthase: RIN67_10575.
4) CTP <=> CDP. Reaction R00570. No gene is listed for this step.

[Guanine ribonucleotide degradation, GMP => Urate (module M00959, partly present)]
1) GMP => Guanosine. Reaction R01227. No gene is listed for this step.
2) Guanosine <=> Guanine. Guanosine + Orthophosphate <=> Guanine + alpha-D-Ribose 1-phosphate (R02147, EC 2.4.2.1). Catalysed by purine-nucleoside phosphorylase: deoD (RIN67_02360).
3) Guanine => Xanthine. Guanine + H2O <=> Xanthine + Ammonia (R01676, EC 3.5.4.3). Catalysed by guanine deaminase: RIN67_06405.
4) Xanthine => Urate. Reaction R02103 or R02107. No gene is listed for this step.

[Further reactions]
* Adenosine => Inosine. Adenosine + H2O <=> Inosine + Ammonia (R01560, EC 3.5.4.4). Catalysed by adenosine deaminase: add (RIN67_11855).
* Inosine <=> Hypoxanthine. Inosine + Orthophosphate <=> Hypoxanthine + alpha-D-Ribose 1-phosphate (R01863, EC 2.4.2.1). Catalysed by purine-nucleoside phosphorylase: deoD.
* Adenine <=> AMP. AMP + Diphosphate <=> Adenine + 5-Phospho-alpha-D-ribose 1-diphosphate (R00190, EC 2.4.2.7). Catalysed by adenine phosphoribosyltransferase: RIN67_07600.
* Hypoxanthine => IMP. IMP + Diphosphate <=> Hypoxanthine + 5-Phospho-alpha-D-ribose 1-diphosphate (R01132, EC 2.4.2.8). Catalysed by hypoxanthine phosphoribosyltransferase: hpt (RIN67_10430).
* GMP => IMP. IMP + Ammonia + NADP+ <=> GMP + NADPH + H+ (R01134, EC 1.7.1.7). Catalysed by GMP reductase: RIN67_02070.
* Deoxyguanosine <=> Guanine. Deoxyguanosine + Orthophosphate <=> Guanine + 2-Deoxy-D-ribose 1-phosphate (R01969, EC 2.4.2.1). Catalysed by purine-nucleoside phosphorylase: deoD.
* Guanine => GMP. GMP + Diphosphate <=> Guanine + 5-Phospho-alpha-D-ribose 1-diphosphate (R01229, EC 2.4.2.22, 2.4.2.8). Catalysed by hypoxanthine phosphoribosyltransferase: hpt; xanthine phosphoribosyltransferase: RIN67_09075.
* dGMP <=> dGDP. ATP + dGMP <=> ADP + dGDP (R02090, EC 2.7.4.8). Catalysed by guanylate kinase: RIN67_03880, gmk.
* Cytosine => Uracil. Cytosine + H2O <=> Uracil + Ammonia (R00974, EC 3.5.4.1). Catalysed by cytosine/creatinine deaminase: codA (RIN67_03230).
* Uracil => UMP. UMP + Diphosphate <=> Uracil + 5-Phospho-alpha-D-ribose 1-diphosphate (R00966, EC 2.4.2.9). Catalysed by uracil phosphoribosyltransferase: upp (RIN67_04715); pyrimidine operon attenuation protein / uracil phosphoribosyltransferase: pyrR (RIN67_06545).
* Uridine => UMP. ATP + Uridine <=> ADP + UMP (R00964, EC 2.7.1.48). Catalysed by uridine kinase: udk (RIN67_05645).
* Uridine => UMP. GTP + Uridine <=> GDP + UMP (R00968, EC 2.7.1.48). Catalysed by uridine kinase: udk.
* Uridine => Uracil. Uridine + H2O <=> Uracil + D-Ribose (R01080, EC 3.2.2.8). Catalysed by pyrimidine-specific ribonucleoside hydrolase: rihA (RIN67_12160); ribosylpyrimidine nucleosidase: rihB (RIN67_06375).
* Uridine <=> Uracil. Uridine + Orthophosphate <=> Uracil + alpha-D-Ribose 1-phosphate (R01876, EC 2.4.2.2). Catalysed by pyrimidine-nucleoside phosphorylase: RIN67_02370.
* Cytidine => CMP. ATP + Cytidine <=> ADP + CMP (R00513, EC 2.7.1.48). Catalysed by uridine kinase: udk.
* CMP <=> CDP. ATP + CMP <=> ADP + CDP (R00512, EC 2.7.4.25). Catalysed by CMP/dCMP kinase: cmk (RIN67_06935).
* Cytidine => CMP. GTP + Cytidine <=> GDP + CMP (R00517, EC 2.7.1.48). Catalysed by uridine kinase: udk.
* Cytidine => Cytosine. Cytidine + H2O <=> Cytosine + D-Ribose (R02137, EC 3.2.2.8). Catalysed by pyrimidine-specific ribonucleoside hydrolase: rihA; ribosylpyrimidine nucleosidase: rihB.
* Cytidine <=> Cytosine. Cytidine + Orthophosphate <=> Cytosine + alpha-D-Ribose 1-phosphate (R02296, EC 2.4.2.2). Catalysed by pyrimidine-nucleoside phosphorylase: RIN67_02370.
* dCMP => dUMP. dCMP + H2O <=> dUMP + Ammonia (R01663, EC 3.5.4.12). Catalysed by dCMP deaminase: RIN67_07700.
* dUMP => dUDP. ATP + dUMP <=> ADP + dUDP (R02098, EC 2.7.4.9). Catalysed by dTMP kinase: tmk.
* Deoxyuridine => dUMP. ATP + Deoxyuridine <=> ADP + dUMP (R02099, EC 2.7.1.21). Catalysed by thymidine kinase: RIN67_04690.
* dCMP <=> dCDP. ATP + dCMP <=> ADP + dCDP (R01665, EC 2.7.4.25). Catalysed by CMP/dCMP kinase: cmk.
* Thymidine => dTMP. ATP + Thymidine <=> ADP + dTMP (R01567, EC 2.7.1.21). Catalysed by thymidine kinase: RIN67_04690.
* Thymidine <=> Thymine. Thymidine + Orthophosphate <=> Thymine + 2-Deoxy-D-ribose 1-phosphate (R01570, EC 2.4.2.2). Catalysed by pyrimidine-nucleoside phosphorylase: RIN67_02370.
* Adenosine <=> Adenine. Adenosine + Orthophosphate <=> Adenine + alpha-D-Ribose 1-phosphate (R01561, EC 2.4.2.1). Catalysed by purine-nucleoside phosphorylase: deoD.
* Xanthine => Xanthosine 5'-phosphate. Xanthosine 5'-phosphate + Diphosphate <=> Xanthine + 5-Phospho-alpha-D-ribose 1-diphosphate (R02142, EC 2.4.2.22, 2.4.2.8). Catalysed by hypoxanthine phosphoribosyltransferase: hpt; xanthine phosphoribosyltransferase: RIN67_09075.
* Xanthosine <=> Xanthine. Xanthosine + Orthophosphate <=> Xanthine + alpha-D-Ribose 1-phosphate (R02297, EC 2.4.2.1). Catalysed by purine-nucleoside phosphorylase: deoD.
* ATP => dATP. dATP + Thioredoxin disulfide + H2O <=> ATP + Thioredoxin (R02014, EC 1.17.4.2). Catalysed by ribonucleoside-triphosphate reductase (thioredoxin): nrdJ (RIN67_12170).
* GTP => dGTP. dGTP + Thioredoxin disulfide + H2O <=> GTP + Thioredoxin (R02020, EC 1.17.4.2). Catalysed by ribonucleoside-triphosphate reductase (thioredoxin): nrdJ.
* UTP => dUTP. dUTP + Thioredoxin disulfide + H2O <=> UTP + Thioredoxin (R02023, EC 1.17.4.2). Catalysed by ribonucleoside-triphosphate reductase (thioredoxin): nrdJ.
* CTP => dCTP. dCTP + Thioredoxin disulfide + H2O <=> CTP + Thioredoxin (R02022, EC 1.17.4.2). Catalysed by ribonucleoside-triphosphate reductase (thioredoxin): nrdJ.
* XTP => Xanthosine 5'-phosphate. XTP + H2O <=> Xanthosine 5'-phosphate + Diphosphate (R02720, EC 3.6.1.66). Catalysed by XTP/dITP diphosphohydrolase: RIN67_05060.
* dITP => 2'-Deoxyinosine 5'-phosphate. dITP + H2O <=> 2'-Deoxyinosine 5'-phosphate + Diphosphate (R03531, EC 3.6.1.66). Catalysed by XTP/dITP diphosphohydrolase: RIN67_05060.
* Deoxyinosine <=> Hypoxanthine. Deoxyinosine + Orthophosphate <=> Hypoxanthine + 2-Deoxy-D-ribose 1-phosphate (R02748, EC 2.4.2.1). Catalysed by purine-nucleoside phosphorylase: deoD.
* dAMP <=> dADP. ATP + dAMP <=> ADP + dADP (R01547, EC 2.7.4.3). Catalysed by adenylate kinase: RIN67_04535.
* Deoxyadenosine => Deoxyinosine. Deoxyadenosine + H2O <=> Deoxyinosine + Ammonia (R02556, EC 3.5.4.4). Catalysed by adenosine deaminase: add.
* Deoxyadenosine <=> Adenine. Deoxyadenosine + Orthophosphate <=> Adenine + 2-Deoxy-D-ribose 1-phosphate (R02557, EC 2.4.2.1). Catalysed by purine-nucleoside phosphorylase: deoD.
